SRR9220773.asm1 (Gibbons-Lab/2021_microbiome_course_data): Fatty acid activation
Organism: an organism or community that the file does not name
7 reactions and 6 genes.
The model file names no subsystems; reactions are grouped by the subsystem or pathway that their identifiers have in BiGG, VMH, KEGG or MetaCyc, so a group may be only a fragment of its pathway.

1. Fatty acid  CoA ligase  hexadecanoate, EC 6.2.1.3
   ATP + CoA + Hexadecanoate (n-C16:0) => AMP + Palmitoyl-CoA (n-C16:0CoA) + Diphosphate  (cytosol)
   Genes: k141_14_26 or k141_15_67 or k141_20_120 or k141_20_240 or k141_20_301
   Rhea 30751, 30752; KEGG R01280; MetaNetX MNXR99153

2. Fatty acid  CoA ligase  hexadecenoate
   ATP + CoA + Hexadecenoate (n-C16:1) => AMP + Hexadecenoyl-CoA (n-C16:1CoA) + Diphosphate  (cytosol)
   Genes: k141_14_26 or k141_15_67 or k141_20_120 or k141_20_240 or k141_20_301
   MetaNetX MNXR99156

3. Fatty acid  CoA ligase  octadecanoate, EC 6.2.1.3
   ATP + CoA + Octadecanoate (n-C18:0) => AMP + Diphosphate + Stearoyl-CoA (n-C18:0CoA)  (cytosol)
   Genes: k141_14_26 or k141_15_67 or k141_20_120 or k141_20_240 or k141_20_301
   Rhea 33615, 33616; MetaNetX MNXR99164

4. Fatty acid  CoA ligase  octadecenoate
   ATP + CoA + Octadecenoate (n-C18:1) => AMP + Octadecenoyl-CoA (n-C18:1CoA) + Diphosphate  (cytosol)
   Genes: k141_14_26 or k141_15_67 or k141_20_120 or k141_20_240 or k141_20_301 or k141_20_654
   MetaNetX MNXR99168

5. Fatty-acid--CoA ligase
   ATP + CoA + Vaccenic acid => AMP + Diphosphate + Vaccenyl coenzyme A  (cytosol)
   Genes: k141_15_67 or k141_20_240
   MetaNetX MNXR99170

6. Linoleic acid:CoA ligase (AMP-forming), EC 6.2.1.3
   ATP + CoA + Linoleic acid (all cis C18:2) n-6 => AMP + Linoleic coenzyme A + Diphosphate  (cytosol)
   Genes: k141_14_26 or k141_15_67 or k141_20_120 or k141_20_240 or k141_20_301
   Rhea 33651, 33652; MetaNetX MNXR99175

7. Fatty-acid--CoA ligase (octanoate), EC 6.2.1.3
   ATP + CoA + Octanoate (n-C8:0) => AMP + Octanoyl-CoA (n-C8:0CoA) + Diphosphate  (cytosol)
   Genes: k141_14_26 or k141_15_67 or k141_20_120 or k141_20_240 or k141_20_301
   Rhea 33631, 33632; MetaNetX MNXR99205